AGORA2 Escherichia coli FRIK1999: Purine catabolism
Organism: Escherichia coli FRIK1999
17 reactions and 25 genes.

reaction | equation | compartment | EC | gene rule | PMID
5AIZCDC: 5aizc decarboxylase | 5-amino-1-(5-phospho-D-ribosyl)imidazole-4-carboxylate + H+ => 5-amino-1-(5-phospho-D-ribosyl)imidazole + CO2 | cytosol | 4.1.1.21 | (BF05_RS21640 and BF05_RS21635) or BF05_RS21640 or BF05_RS21635 | -
5HISAH: 5-Hydroxyisourate amidohydrolase | 5-Hydroxyisourate + H2O <=> 5-Hydroxy-2-oxo-4-ureido-2,5-dihydro-1H-imidazole-5-carboxylate + H+ | cytosol | - | WP_000126564.1 or BF05_RS18020 | -
ADA: Adenosine Deaminase | Adenosine + H2O + H+ => Inosine + Ammonium | cytosol | 3.5.4.4 | WP_000567512.1 or BF05_RS14360 | -
PUNP5: Purine-Nucleoside Phosphorylase (Inosine) | Inosine + phosphate <=> Hypoxanthine + alpha-D-Ribose 1-phosphate | cytosol | 2.4.2.1, 2.4.2.15 | BF05_RS24890 or WP_000224877.1 | -
PUNP6: Purine-Nucleoside Phosphorylase (Deoxyinosine) | Deoxyinosine + phosphate <=> 2-Deoxy-D-ribose 1-phosphate + Hypoxanthine | cytosol | 2.4.2.1, 2.4.2.4 | BF05_RS24890 or WP_000224877.1 | -
PUNP2: Purine-Nucleoside Phosphorylase (Deoxyadenosine) | 2-deoxyadenosine + phosphate <=> 2-Deoxy-D-ribose 1-phosphate + Adenine | cytosol | 2.4.2.1 | BF05_RS24890 or WP_000224877.1 | -
PUNP4: Purine-Nucleoside Phosphorylase (Deoxyguanosine) | Deoxyguanosine + phosphate <=> 2-Deoxy-D-ribose 1-phosphate + Guanine | cytosol | 2.4.2.1, 2.4.2.4 | BF05_RS24890 or WP_000224877.1 | -
GUAD: Guanine Deaminase | Guanine + H2O + H+ => Ammonium + Xanthine | cytosol | 3.5.4.3 | (BF05_RS07530 or WP_010917852.1) or (BF05_RS14360 or WP_000567512.1) | -
XPPTr: Xanthine phosphoribosyltransferase, reversible | Diphosphate + Xanthosine 5-phosphate <=> 5-Phospho-alpha-D-ribose 1-diphosphate + Xanthine | cytosol | 2.4.2.22, 2.4.2.8 | BF05_RS24205 or BF05_RS23565 or WP_001291990.1 | -
r0502: Xanthine:NAD+ Oxidoreductase | H2O + NAD+ + Xanthine => H+ + NADH + Urate | cytosol | 1.17.1.4 | BF05_RS22900 or (BF05_RS07605 and BF05_RS07600 and BF05_RS07610) | -
PUNP3: Purine-Nucleoside Phosphorylase (Guanosine) | Guanosine + phosphate <=> Guanine + alpha-D-Ribose 1-phosphate | cytosol | 2.4.2.1, 2.4.2.15 | BF05_RS24890 or WP_000224877.1 | -
PNSDOPRT: Purine nucleoside:orthophosphate ribosyltransferase | Nebularine + phosphate <=> Purine + alpha-D-Ribose 1-phosphate | cytosol | - | WP_000224877.1 | -
ADNUC: adenosine hydrolase | Adenosine + H2O => Adenine + D-ribose | cytosol | 3.2.2.8 | BF05_RS24670 or BF05_RS10855 | -
ALLTN: allantoinase | Allantoin + H2O => allantoate + H+ | cytosol | 3.5.2.5 | WP_000263694.1 or BF05_RS0125800 or WP_000006883.1 or BF05_RS32260 | -
NTD11: 5-Nucleotidase (IMP) | H2O + IMP => Inosine + phosphate | cytosol | 3.1.3.5, 3.1.3.99 | BF05_RS21865 | -
URDGLYCD: ureidoglycolate dehydrogenase | NAD+ + (-)-Ureidoglycolate => H+ + NADH + Oxalureate | cytosol | 1.1.1.154 | BF05_RS21665 or BF05_RS21665 | -
URDGLYCR: (S)-urdglyc[c]:nad[c]P+ oxidoreductase | NADP+ + (-)-Ureidoglycolate <=> H+ + NADPH + Oxalureate | cytosol | 1.1.1.154 | BF05_RS21665 or BF05_RS21665 | -

Genes: BF05_RS21640, BF05_RS21635, WP_000126564.1, BF05_RS18020, WP_000567512.1, BF05_RS14360, BF05_RS24670, BF05_RS10855, WP_000263694.1, BF05_RS0125800, WP_000006883.1, BF05_RS32260, BF05_RS07530, WP_010917852.1, BF05_RS21865, WP_000224877.1, BF05_RS24890, BF05_RS21665, BF05_RS24205, BF05_RS23565, WP_001291990.1, BF05_RS22900, BF05_RS07605, BF05_RS07600, BF05_RS07610